One subsystem of metaCycRxns (SysBioChalmers/RAVEN), a genome-scale metabolic model of an organism or community that the file does not name: 7 reactions.

1. 12beta-hydroxysteroid:NADP+ 12-oxidoreductase, EC 1.1.1.238
   3alpha,7alpha,12beta-Trihydroxy-5beta-cholanate + NADP <-> 3alpha,7alpha-Dihydroxy-12-oxo-5beta-cholanate + NADPH + H+

2. 3alpha,7alpha,12alpha-trihydroxy-5beta-cholanate:NADP+, EC 1.1.1.176
   Cholate + NADP <-> 3alpha,7alpha-Dihydroxy-12-oxo-5beta-cholanate + NADPH + H+

3. Glycocholate amidohydrolase, EC 3.5.1.24
   Glycocholate + H2O -> Cholate + Glycine

4. 3alpha,7alpha,12alpha-Trihydroxy-5beta-cholanate:NAD+, EC 1.1.1.159
   Cholate + NAD -> 3alpha,12alpha-Dihydroxy-7-oxo-5beta-cholanate + NADH + H+

5. 7-epicholate dehydrogenase, EC 1.1.1.201
   Ursocholate + NADP <-> 3alpha,12alpha-Dihydroxy-7-oxo-5beta-cholanate + NADPH + H+
   Evidence: PMID 16299351

6. 3,7,12-trioxo-5beta-cholanate dehydrogenase, EC 1.1.1.52
   Cholate + NAD <-> (5beta,7alpha,12alpha)-7,12-dihydroxy-3-oxocholan-24-oate + NADH + H+
   Evidence: PMID 16299351

7. 3beta-hydroxysteroid dehydrogenase, EC 1.1.1.391
   (5beta,7alpha,12alpha)-7,12-dihydroxy-3-oxocholan-24-oate + NADH + H+ -> (3beta,5beta,7alpha,12alpha)-3,7,12-trihydroxycholan-24-oate + NAD
   Evidence: PMID 16299351

Subsystem: glycocholate metabolism (bacteria)